A KEGG organism pathway
Organism: Mycoplasmoides gallisepticum NC08_2008.031-4-3P (Prokaryotes > Bacteria > Mycoplasmatota > Mycoplasmoides)
Projected from a reference pathway through KEGG orthologs, so not all of it need apply to this organism.

Genes:
secY (HFMG08NCA_0452): preprotein translocase subunit secY [K03076]
secE (HFMG08NCA_4856): preprotein translocase subunit SecE [K03073]
HFMG08NCA_3418: putative preprotein translocase subunit SecG [K03075]
HFMG08NCA_1461: conserved hypothetical membrane protein [K12257]
yidC_oxaA (HFMG08NCA_0048): putative inner membrane protein translocase component YidC [K03217]
secA (HFMG08NCA_0210): protein translocase subunit secA [K03070; EC 7.4.2.8]
ffh (HFMG08NCA_2162): signal recognition particle protein Ffh [K03106; EC 3.6.5.4]
ftsY (HFMG08NCA_1290): signal recognition particle receptor ftsY [K03110]
lspA (HFMG08NCA_1668): Lipoprotein signal peptidase [K03101; EC 3.4.23.36]

Name of this pathway: Protein export - Mycoplasmoides gallisepticum NC08_2008.031-4-3P
KEGG pathway mgan03060
Class: Genetic Information Processing > Folding, sorting and degradation
